Puromycin biosynthesis in Nostoc punctiforme (strain ATCC 29133 / PCC 73102)
Subsystem of Path2Models BMID000000140371, a genome-scale metabolic model of Nostoc punctiforme (strain ATCC 29133 / PCC 73102). It holds 1 reaction and 1 gene.
The model assigns no subsystems; reactions are grouped by the KEGG pathway of their KEGG reaction, so a group may be only a fragment of its pathway. Arrows are two-way because the pipeline did not curate directions.

reaction | equation | compartment | EC | gene rule | PMID
MNXR16259_i: R05676 | H(+) + S-adenosyl-L-homocysteine + N-acetylpuromycin <-> S-adenosyl-L-methionine + N-acetyl-O-demethylpuromycin | intracellular | 2.1.1.38 | MetaCyc_GJNP_6208_MONOMER | -